Cardiolipin Biosynthesis CL(20:2(11Z,14Z)/18:1(9Z)/20:4(5Z,8Z,11Z,14Z)/20:3(11Z,14Z,17Z)) (SMP0320982)

Organism: Mus musculus
Category: Metabolite Pathway / Metabolic

Description
Cardiolipin (CL) is an important component of the inner mitochondrial membrane where it constitutes about 20% of the total lipid composition. It is essential for the optimal function of numerous enzymes that are involved in mitochondrial energy metabolism (Wikipedia). Cardiolipin biosynthesis occurs mainly in the mitochondria, but there also exists an alternative synthesis route for CDP-diacylglycerol that takes place in the endoplasmic reticulum. This second route may supplement this pathway. All membrane-localized enzymes are coloured dark green in the image. First, dihydroxyacetone phosphate (or glycerone phosphate) from glycolysis is used by the cytosolic enzyme glycerol-3-phosphate dehydrogenase [NAD(+)] to synthesize sn-glycerol 3-phosphate. Second, the mitochondrial outer membrane enzyme glycerol-3-phosphate acyltransferase esterifies an acyl-group to the sn-1 position of sn-glycerol 3-phosphate to form 1-acyl-sn-glycerol 3-phosphate (lysophosphatidic acid or LPA). Third, the enzyme 1-acyl-sn-glycerol-3-phosphate acyltransferase converts LPA into phosphatidic acid (PA or 1,2-diacyl-sn-glycerol 3-phosphate) by esterifying an acyl-group to the sn-2 position of the glycerol backbone. PA is then transferred to the inner mitochondrial membrane to continue cardiolipin synthesis. Fourth, magnesium-dependent phosphatidate cytidylyltransferase catalyzes the conversion of PA into CDP-diacylglycerol. Fifth, CDP-diacylglycerol--glycerol-3-phosphate 3-phosphatidyltransferase synthesizes phosphatidylglycerophosphate (PGP). Sixth, phosphatidylglycerophosphatase and protein-tyrosine phosphatase dephosphorylates PGP to form phosphatidylglycerol (PG). Last, cardiolipin synthase catalyzes the synthesis of cardiolipin by transferring a phosphatidyl group from a second CDP-diacylglycerol to PG. It requires a divalent metal cation cofactor.

Proteins
Glycerol-3-phosphate dehydrogenase [NAD(+)], cytoplasmic (Gpd1, P13707); Glycerol-3-phosphate dehydrogenase [NAD(+)], cytoplasmic (Gpd1, Q5DTS5); 1-Acyl-sn-glycerol-3-phosphate acyltransferase epsilon (Agpat5, Q9D1E8); 1-acyl-sn-glycerol-3-phosphate acyltransferase epsilon (Agpat5, Q8CGN6); Phosphatidate cytidylyltransferase 2 (Cds2, Q99L43); Phosphatidate cytidylyltransferase 2 (Cds2, Q6NSU1); CDP-diacylglycerol--glycerol-3-phosphate 3-phosphatidyltransferase, mitochondrial (Pgs1, Q8BHF7); CDP-diacylglycerol--glycerol-3-phosphate 3-phosphatidyltransferase, mitochondrial (Pgs1, Q8R4R7); Phosphatidylglycerophosphatase and protein-tyrosine phosphatase 1 (Ptpmt1, Q66GT5); Phosphatidylglycerophosphatase and protein-tyrosine phosphatase 1 (Ptpmt1, Q9D622); Glycerol-3-phosphate acyltransferase; Cardiolipin synthase

Genes in the diagram
Gpam, Crls1

Metabolites
Coenzyme A; Cytidine monophosphate; Cytidine triphosphate; Dihydroxyacetone phosphate; Eicosadienoyl-CoA; Glycerol 3-phosphate; Hydrogen Ion; LysoPA(20:2(11Z,14Z)/0:0); NAD; NADH; Oleoyl-CoA; PA(20:2(11Z,14Z)/18:1(9Z)); PG(16:0/16:0); Phosphate; Pyrophosphate; Water

Reactions among these elements
1. Dihydroxyacetone phosphate + NADH => Glycerol 3-phosphate + NAD; catalyst: Glycerol-3-phosphate dehydrogenase [NAD(+)], cytoplasmic (Gpd1)
2. Eicosadienoyl-CoA + Glycerol 3-phosphate => Coenzyme A + LysoPA(20:2(11Z,14Z)/0:0); catalyst: Glycerol-3-phosphate acyltransferase (Gpam)

References
PMID 3027100, PMID 3755721, PMID 3015943, PMID 1721057, PMID 16682971, PMID 16141072